Glyoxylate and dicarboxylate metabolism - Thermococcus sp. AM4
KEGG pathway tha00630
Organism: Thermococcus sp. AM4 (Prokaryotes > Archaea > Methanobacteriota > Thermococcus)
Projected from a reference pathway through KEGG orthologs, so not all of it need apply to this organism.
Class: Metabolism > Carbohydrate metabolism

[Propanoyl-CoA metabolism, propanoyl-CoA => succinyl-CoA (module M00741, partly present)]
Step 1: Propanoyl-CoA => (S)-Methylmalonyl-CoA. Reaction R01859. No gene is listed for this step.
Step 2: (S)-Methylmalonyl-CoA => (R)-Methylmalonyl-CoA. (R)-Methylmalonyl-CoA <=> (S)-Methylmalonyl-CoA (R02765, EC 5.1.99.1). Catalysed by methylmalonyl-CoA/ethylmalonyl-CoA epimerase: TAM4_345.
Step 3: (R)-Methylmalonyl-CoA <=> Succinyl-CoA (R00833, EC 5.4.99.2). Catalysed by methylmalonyl-CoA mutase, N-terminal domain: TAM4_1527; methylmalonyl-CoA mutase, C-terminal domain: TAM4_240.

[Further reactions]
- Acetyl-CoA => Acetoacetyl-CoA. 2 Acetyl-CoA <=> CoA + Acetoacetyl-CoA (R00238, EC 2.3.1.9). Catalysed by acetyl-CoA C-acetyltransferase: TAM4_466.
- (2S)-Ethylmalonyl-CoA <=> (2R)-Ethylmalonyl-CoA (R09979, EC 5.1.99.1). Catalysed by methylmalonyl-CoA/ethylmalonyl-CoA epimerase: TAM4_345.
- D-Ribulose 1,5-bisphosphate => 2-Phosphoglycolate + 3-Phospho-D-glycerate. D-Ribulose 1,5-bisphosphate + Oxygen <=> 3-Phospho-D-glycerate + 2-Phosphoglycolate (R03140, EC 4.1.1.39). Catalysed by ribulose-bisphosphate carboxylase large chain: TAM4_1764.
- 2-Phosphoglycolate => Glycolate. 2-Phosphoglycolate + H2O <=> Glycolate + Orthophosphate (R01334, EC 3.1.3.18). Catalysed by phosphoglycolate phosphatase: TAM4_1868; phosphoglycolate phosphatase: TAM4_1074.
- Glyoxylate + L-Glutamate => 2-Oxoglutarate + Glycine. Glycine + 2-Oxoglutarate <=> Glyoxylate + L-Glutamate (R00372, EC 2.6.1.-). Catalysed by 2-aminoadipate transaminase: TAM4_626; glyoxylate aminotransferase: TAM4_424.
- Glyoxylate => Glycine. L-Alanine + Glyoxylate <=> Pyruvate + Glycine (R00369, EC 2.6.1.-). Catalysed by 2-aminoadipate transaminase: TAM4_626; glyoxylate aminotransferase: TAM4_424.
- Glycine => L-Serine. 5,10-Methylenetetrahydrofolate + Glycine + H2O <=> Tetrahydrofolate + L-Serine (R00945, EC 2.1.2.1). Catalysed by glycine hydroxymethyltransferase: TAM4_1931.
- Hydroxypyruvate => D-Glycerate. D-Glycerate + NAD+ <=> Hydroxypyruvate + NADH + H+ (R01388, EC 1.1.1.26). Catalysed by glyoxylate reductase: TAM4_137, TAM4_909.
- Glycine => Ammonia. Glycine + Tetrahydrofolate + NAD+ <=> 5,10-Methylenetetrahydrofolate + Ammonia + CO2 + NADH + H+ (R01221, EC 1.4.1.27). Catalysed by glycine cleavage system P protein (glycine dehydrogenase) subunit 1: TAM4_1744; glycine cleavage system P protein (glycine dehydrogenase) subunit 2: TAM4_1701; glycine cleavage system T protein (aminomethyltransferase): TAM4_1339; glycine cleavage system H protein: TAM4_835.
- Formate <=> CO2. Formate + NAD+ <=> H+ + CO2 + NADH (R00519, EC 1.17.1.9). Catalysed by formate dehydrogenase iron-sulfur subunit: TAM4_1130.
- Glycolate <=> Glyoxylate. Glycolate + NAD+ <=> Glyoxylate + NADH + H+ (R00717, EC 1.1.1.26). Catalysed by glyoxylate reductase: TAM4_137, TAM4_909.
- L-Glutamate => L-Glutamine. ATP + L-Glutamate + Ammonia <=> ADP + Orthophosphate + L-Glutamine (R00253, EC 6.3.1.2). Catalysed by glutamine synthetase: TAM4_1390.
- D-Glycerate => 2-Phospho-D-glycerate. D-Glycerate + ATP <=> 2-Phospho-D-glycerate + ADP (R08572, EC 2.7.1.165). Catalysed by glycerate 2-kinase: TAM4_501.
- Acetate => Acetyl-CoA. ATP + Acetate + CoA <=> AMP + Diphosphate + Acetyl-CoA (R00235, EC 6.2.1.1). Catalysed by acetyl-CoA synthetase: TAM4_1436.

[Modules complete in this genome]
- Pentose bisphosphate pathway (nucleoside degradation), archaea, nucleoside/NMP => 3-PGA/glycerone phosphate (M00968)
